One subsystem of KBase model GCF_001606005.1, a genome-scale metabolic model of Brevibacterium linens: 12 reactions and 21 genes.
The model file names no subsystems; reactions are grouped by the subsystem or pathway that their identifiers have in BiGG, VMH, KEGG or MetaCyc, so a group may be only a fragment of its pathway.

1. (R)-Glycerate:NAD+ oxidoreductase, EC 1.1.1.60
   NAD + Glycerate <=> NADH + H+ + Tartronate semialdehyde  (cytosol)
   Genes: A2T55_RS04450

2. hydroxypyruvate aldose-ketose-isomerase, EC 5.3.1.22
   Hydroxypyruvate <=> Tartronate semialdehyde  (cytosol)
   Genes: A2T55_RS04445

3. (R)-Glycerate:NADP+ oxidoreductase, EC 1.1.1.60
   NADP + Glycerate <=> NADPH + H+ + Tartronate semialdehyde  (cytosol)
   Genes: A2T55_RS04450

4. isocitrate glyoxylate-lyase (succinate-forming), EC 4.1.3.1
   Isocitrate <=> Succinate + Glyoxalate  (cytosol)
   Genes: A2T55_RS02540

5. aldehyde dehydrogenase (glyoxylate, NAD)
   H2O + NAD + Glyoxalate <=> NADH + 2 H+ + Oxalate  (cytosol)
   Genes: A2T55_RS17025 and A2T55_RS06530 and A2T55_RS14780 and A2T55_RS03695 and A2T55_RS05800 and A2T55_RS11065 and A2T55_RS04625

6. glyoxylate carboxy-lyase (dimerizing; tartronate-semialdehyde-forming), EC 4.1.1.47
   2 Glyoxalate + H+ => CO2 + Tartronate semialdehyde  (cytosol)
   Genes: A2T55_RS04455

7. hydrogen-peroxide:hydrogen-peroxide oxidoreductase, EC 1.11.1.21, 1.11.1.6
   2 H2O2 => 2 H2O + O2  (cytosol)
   Genes: A2T55_RS05890 and A2T55_RS03785

8. 10-Formyltetrahydrofolate amidohydrolase, EC 3.5.1.10
   H2O + 10-Formyltetrahydrofolate => Formate + H+ + Tetrahydrofolate  (cytosol)
   Genes: A2T55_RS06105 and A2T55_RS01345

9. Formate:NAD+ oxidoreductase, EC 1.17.1.9, 1.2.1.2
   NAD + Formate => NADH + CO2  (cytosol)
   Genes: (A2T55_RS00435 and A2T55_RS00440) or A2T55_RS00430 or A2T55_RS14230

10. L-Glutamate:ferredoxin oxidoreductase (transaminating), EC 1.4.7.1
   2 L-Glutamate + 2 Oxidizedferredoxin <=> 2-Oxoglutarate + L-Glutamine + 2 H+ + 2 Reducedferredoxin  (cytosol)
   Genes: A2T55_RS16590

11. glycolaldehyde:NAD+ oxidoreductase, EC 1.2.1.21
   H2O + NAD + Glycolaldehyde => NADH + 2 H+ + Glycolate  (cytosol)

12. Glycolate:oxygen 2-oxidoreductase, EC 1.1.3.15
   O2 + Glycolate => H2O2 + Glyoxalate  (cytosol)
   Genes: A2T55_RS01020

Genes: A2T55_RS04450, A2T55_RS02540, A2T55_RS04445, A2T55_RS17025, A2T55_RS06530, A2T55_RS14780, A2T55_RS03695, A2T55_RS05800, A2T55_RS11065, A2T55_RS04625, A2T55_RS05890, A2T55_RS03785, A2T55_RS04455, A2T55_RS01020, A2T55_RS06105, A2T55_RS01345, A2T55_RS16590, A2T55_RS00435, A2T55_RS00440, A2T55_RS00430, A2T55_RS14230

Subsystem: Glyoxylate and dicarboxylate metabolism